One subsystem of AGORA2 Streptococcus agalactiae CCUG 44110, a genome-scale metabolic model of Streptococcus agalactiae CCUG 44110, version 2.01: 5 reactions and 10 genes.

1. S-Alkyl-L-cysteine S-oxide alkyl-sulfenate-lyase
   S-Alkyl-L-cysteine S-oxide ⇌ 2-aminoacrylic acid + Alkyl sulfenate  (cytosol)
   Genes: WP_000568321.1 or SAG0072_RS119645

2. thiol-containing-reductant:hydroperoxide oxidoreductase
   2 Aryl thiol + Hydroperoxide ⇌ H2O + alcohol + Oxidized thiol-containing reductant (R-S-S-R)  (cytosol)
   Genes: ahpC [WP_000060538.1]

3. 2-mercaptoethanesulfonate,acetoacetate:NADP+ oxidoreductase
   Acetoacetate + Coenzyme M + NADP+ ⇌ CO2 + NADPH + 2-(2-Oxopropylthio)ethanesulfonate  (cytosol)
   Genes: WP_000272353.1

4. Thioredoxin reductase (EC 1.8.1.9)
   H+ + NADPH + Oxidized thioredoxin ⇌ NADP+ + Reduced thioredoxin  (cytosol)
   Genes: SAG0072_RS116910 or SAG0072_RS112160

5. Thiosulfate thiol sulfurtransferase
   2 Reduced glutathione + thiosulfate(2-) ⇌ Oxidized glutathione + Hydrogen sulfide + Sulfite  (cytosol)
   Genes: WP_000639603.1 or SAG0072_RS115955 or WP_000863502.1 or WP_000173346.1

Genes: WP_000568321.1, SAG0072_RS119645, ahpC, WP_000272353.1, SAG0072_RS116910, SAG0072_RS112160, WP_000639603.1, SAG0072_RS115955, WP_000863502.1, WP_000173346.1

Subsystem: Sulfur metabolism